Path2Models BMID000000141049: Aminobenzoate degradation
Organism: Shewanella pealeana (strain ATCC 700345 / ANG-SQ1)
4 reactions and 20 genes.
The model assigns no subsystems; reactions are grouped by the KEGG pathway of their KEGG reaction, so a group may be only a fragment of its pathway. Arrows are two-way because the pipeline did not curate directions.

1. (S)-3-Hydroxybutanoyl-CoA hydro-lyase, EC 4.2.1.-, 4.2.1.116, 4.2.1.17, 4.2.1.55
   H2O + crotonoyl-CoA(4-) <=> (S)-3-hydroxybutanoyl-CoA(4-)  (intracellular)
   Genes: Spea_0018 or Spea_2156 or Spea_2158 or Spea_2598 or MetaCyc_GHG5_2240_MONOMER or MetaCyc_GHG5_2260_MONOMER or MetaCyc_GHG5_2262_MONOMER or MetaCyc_GHG5_2275_MONOMER or MetaCyc_GHG5_2922_MONOMER or MetaCyc_GHG5_2923_MONOMER or MetaCyc_GHG5_2942_MONOMER or MetaCyc_GHG5_3737_MONOMER or MetaCyc_GHG5_3878_MONOMER
   KEGG R03026

2. 4-Nitrophenyl phosphate phosphohydrolase, EC 3.1.3.1, 3.1.3.2, 3.1.3.41
   H2O + 4-nitrophenyl phosphate <=> H(+) + 4-nitrophenolate + phosphate  (intracellular)
   Genes: Spea_0598 or Spea_0820 or Spea_0989 or Spea_1144 or Spea_1145
   KEGG R03024

3. Benzoyl phosphate phosphohydrolase, EC 3.6.1.7
   H2O + Benzoyl phosphate <=> 2 H(+) + benzoate + phosphate  (intracellular)
   Genes: Spea_1541
   KEGG R01421

4. Nitrile aminohydrolase, EC 3.5.5.1, 3.5.5.5, 3.5.5.7
   2 H2O + benzonitrile <=> NH4(+) + benzoate  (intracellular)
   Genes: Spea_2863
   KEGG R05591